A KEGG organism pathway
Organism: Dyella sp. M7H15-1 (Prokaryotes > Bacteria > other Gammaproteobacteria > Dyella)
Derived from the reference map by orthology, which does not show that the pathway is active here.

## Reactions
- UDP-glucose <=> UDP-glucuronate. UDP-glucose + H2O + 2 NAD+ <=> UDP-glucuronate + 2 NADH + 2 H+ (R00286, EC 1.1.1.22). Catalysed by UDPglucose 6-dehydrogenase: EO087_14550.
- D-Glucose 1-phosphate => UDP-glucose. UTP + D-Glucose 1-phosphate <=> Diphosphate + UDP-glucose (R00289, EC 2.7.7.9). Catalysed by UTP--glucose-1-phosphate uridylyltransferase: galU (EO087_03200).
- D-Ribulose 5-phosphate <=> D-Xylulose 5-phosphate (R01529, EC 5.1.3.1). Catalysed by ribulose-phosphate 3-epimerase: EO087_06375.
- D-Ribulose 1-phosphate <=> Glycerone phosphate + Glycolaldehyde (R12696, EC 4.1.2.17). Catalysed by L-fuculose-phosphate aldolase: EO087_02585, EO087_09360.

Name of this pathway: Pentose and glucuronate interconversions - Dyella sp. M7H15-1
KEGG pathway dye00040
Class: Metabolism > Carbohydrate metabolism
